AGORA2 Bacillus cereus Rock3 42: Benzoate degradation
Organism: Bacillus cereus Rock3 42
3 reactions and 5 genes.

- 2-Hydroxymuconate <-> 4-Oxalocrotonate in the cytosol. 4-oxalocrotonate tautomerase (EC 5.3.2.6), encoded by WP_001121637.1 or BCERE0021_RS26295 or BCERE0021_RS10000. MetaNetX MNXR59574.
- cis-1,2-dihydroxycyclohexa-3,5-diene-1-carboxylate + NAD+ -> Catechol + CO2 + H+ + NADH in the cytosol. 1,2-dihydrodihydroxybenzoate dehydrogenase (EC 1.3.1.25), encoded by WP_001100499.1. MetaNetX MNXR989.
- 2-Carboxy-2,5-dihydro-5-oxofuran-2-acetate + H+ -> 5-Oxo-4,5-dihydrofuran-2-acetate + CO2 in the cytosol. 4-carboxymuconolactone decarboxylase (EC 4.1.1.44), encoded by WP_000536690.1. MetaNetX MNXR228.

Genes: WP_001121637.1, BCERE0021_RS26295, BCERE0021_RS10000, WP_001100499.1, WP_000536690.1